A KEGG organism pathway
Organism: Aureimonas sp. OT7 (Prokaryotes > Bacteria > Alphaproteobacteria > Aureimonas)
Derived from the reference map by orthology, which does not show that the pathway is active here.

Reactions:
* epsilon-Caprolactone => 6-Hydroxyhexanoic acid. epsilon-Caprolactone + H2O <=> 6-Hydroxyhexanoic acid (R03751, EC 3.1.1.17). Catalysed by gluconolactonase: IGS74_05970.
* 5-Carboxy-2-pentenoyl-CoA => (3S)-3-Hydroxyadipyl-CoA. 5-Carboxy-2-pentenoyl-CoA + H2O <=> (3S)-3-Hydroxyadipyl-CoA (R06942, EC 4.2.1.17). Catalysed by 3-hydroxyacyl-CoA dehydrogenase / enoyl-CoA hydratase / 3-hydroxybutyryl-CoA epimerase: IGS74_08345, IGS74_16695.
* (3S)-3-Hydroxyadipyl-CoA => 3-Oxoadipyl-CoA. (3S)-3-Hydroxyadipyl-CoA + NAD+ <=> 3-Oxoadipyl-CoA + NADH + H+ (R06941, EC 1.1.1.157, 1.1.1.35). Catalysed by 3-hydroxybutyryl-CoA dehydrogenase: IGS74_00470; 3-hydroxyacyl-CoA dehydrogenase / enoyl-CoA hydratase / 3-hydroxybutyryl-CoA epimerase: IGS74_08345, IGS74_16695.

The pathway described above: Caprolactam degradation - Aureimonas sp. OT7
KEGG pathway aala00930
Class: Metabolism > Xenobiotics biodegradation and metabolism
